Glycerophospholipid metabolism in Methylobacterium nodulans (strain ORS2060 / LMG 21967)
Subsystem of Path2Models BMID000000141570, a genome-scale metabolic model of Methylobacterium nodulans (strain ORS2060 / LMG 21967). It holds 23 reactions and 39 genes.
The model assigns no subsystems; reactions are grouped by the KEGG pathway of their KEGG reaction, so a group may be only a fragment of its pathway. Arrows are two-way because the pipeline did not curate directions.

1. CDP-diacylglycerol:L-serine 3-phosphatidyltransferase, EC 2.7.8.8
   H(+) + CMP + 3-sn-phosphatidyl-L-serine <-> a CDP-diacylglycerol + L-serine  (intracellular)
   Genes: Mnod_1496 or MetaCyc_GCZK_1508_MONOMER

2. CTP:phosphatidate cytidyltransferase, EC 2.7.7.41
   H(+) + diphosphate(3-) + a CDP-diacylglycerol <-> H(+) + a 1,2-diacylglycerol-3-phosphate + CTP(3-)  (intracellular)
   Genes: Mnod_1535 or MetaCyc_GCZK_1547_MONOMER

3. acyl-CoA:1-acyl-sn-glycerol-3-phosphate 2-O-acyltransferase, EC 2.3.1.51
   a 1,2-diacylglycerol-3-phosphate + CoA <-> 1-acyl-sn-glycerol 3-phosphate + acyl-CoA  (intracellular)
   Genes: Mnod_1297 or Mnod_4432

4. acyl-CoA:sn-glycerol-3-phosphate 1-O-acyltransferase, EC 2.3.1.15
   CoA + 1-acyl-sn-glycerol 3-phosphate <-> acyl-CoA + sn-glycerol 3-phosphate(2-)  (intracellular)
   Genes: Mnod_3312 or Mnod_7076

5. sn-Glycerol-3-phosphate:NAD+ 2-oxidoreductase, EC 1.1.1.261, 1.1.1.8, 1.1.1.94
   H(+) + NADH(2-) + glycerone phosphate <-> sn-glycerol 3-phosphate(2-) + NAD(+)  (intracellular)
   Genes: Mnod_4465 or MetaCyc_GCZK_1250_MONOMER

6. sn-Glycerol-3-phosphate:NADP+ 2-oxidoreductase, EC 1.1.1.261, 1.1.1.94
   H(+) + NADPH + glycerone phosphate <-> NADP(+) + sn-glycerol 3-phosphate(2-)  (intracellular)
   Genes: Mnod_4465 or MetaCyc_GCZK_1250_MONOMER or MetaCyc_GCZK_4510_MONOMER

7. sn-Glycerol-3-phosphate:(acceptor) 2-oxidoreductase, EC 1.1.5.3, 1.1.99.5
   H(+) + sn-glycerol 3-phosphate(2-) + FAD <-> H(+) + FADH2 + glycerone phosphate  (intracellular)
   Genes: Mnod_1240

8. CDP-diacylglycerol:sn-glycerol-3-phosphate 3-phosphatidyltransferase, EC 2.7.8.5
   H(+) + CMP + 3-(3-sn-phosphatidyl)-sn-glycerol 1-phosphate <-> a CDP-diacylglycerol + sn-glycerol 3-phosphate(2-)  (intracellular)
   Genes: Mnod_3714 or Mnod_5546 or MetaCyc_GCZK_3749_MONOMER

9. CDP-diacylglycerol phosphatidylhydrolase, EC 3.6.1.26
   H2O + a CDP-diacylglycerol <-> 2 H(+) + a 1,2-diacylglycerol-3-phosphate + CMP  (intracellular)
   Genes: Mnod_3452 or Mnod_7480 or MetaCyc_GCZK_3479_MONOMER or MetaCyc_GCZK_7566_MONOMER

10. CDP-diacylglycerol:phosphatidylglycerol 3-phosphatidyltransferase, EC 2.7.8.-, 2.7.8.5
   H(+) + CMP + a cardiolipin <-> a CDP-diacylglycerol + sn-glycerol 3-phosphate(2-)  (intracellular)
   Genes: Mnod_0495

11. R07390, EC 2.7.8.-
   alditol + a cardiolipin <-> 2 sn-glycerol 3-phosphate(2-)  (intracellular)
   Genes: Mnod_0495

12. Phosphatidylglycerophosphate phosphohydrolase, EC 3.1.3.27
   H2O + 3-(3-sn-phosphatidyl)-sn-glycerol 1-phosphate <-> sn-glycerol 3-phosphate(2-) + phosphate  (intracellular)

13. L-1-phosphatidylethanolamine:L-serine phosphatidyltransferase, EC 2.7.8.29
   ethanolamine + 3-sn-phosphatidyl-L-serine <-> sn-glycero-3-phosphoethanolamine zwitterion + L-serine  (intracellular)
   Genes: Mnod_1495 or Mnod_4806

14. 1-Acyl-sn-glycero-3-phosphoethanolamine aldehydohydrolase, EC 3.1.1.5
   H2O + 1-acyl-sn-glycero-3-phosphoethanolamine <-> H(+) + sn-glycero-3-phosphoethanolamine zwitterion + fatty acid anion  (intracellular)
   Genes: Mnod_1727

15. L-2-Lysophosphatidylethanolamine aldehydohydrolase, EC 3.1.1.5
   H2O + 2-acyl-sn-glycero-3-phosphoethanolamine <-> sn-glycero-3-phosphoethanolamine zwitterion + fatty acid anion  (intracellular)
   Genes: Mnod_1727

16. R02744, EC 3.1.1.5
   H2O + 2-acylglycerophosphocholine <-> H(+) + L-alpha-glycerophosphocholine + fatty acid anion  (intracellular)
   Genes: Mnod_1727

17. 1-Acyl-sn-glycero-3-phosphocholine acylhydrolase, EC 3.1.1.4, 3.1.1.5
   H2O + 1-acylglycerophosphocholine <-> L-alpha-glycerophosphocholine + fatty acid anion  (intracellular)
   Genes: Mnod_1727

18. Phsophatidyl-L-serine carboxy-lyase, EC 4.1.1.65
   H(+) + 3-sn-phosphatidyl-L-serine <-> CO(2) + sn-glycero-3-phosphoethanolamine zwitterion  (intracellular)
   Genes: Mnod_1495 or Mnod_4806 or MetaCyc_GCZK_4852_MONOMER or MetaCyc_GCZK_1507_MONOMER

19. 2-Acyl-sn-glycero-3-phosphoethanolamine O-acyltransferase, EC 2.3.1.40
   2-acyl-sn-glycero-3-phosphoethanolamine + acyl-[acyl-carrier protein] <-> sn-glycero-3-phosphoethanolamine zwitterion + holo-[acyl-carrier protein]  (intracellular)
   Genes: Mnod_4512

20. S-Adenosyl-L-methionine:phosphatidylethanolamine N-methyltransferase, EC 2.1.1.17
   H(+) + S-adenosyl-L-homocysteine + phosphatidyl-N-methylethanolamine <-> S-adenosyl-L-methionine + sn-glycero-3-phosphoethanolamine zwitterion  (intracellular)
   Genes: Mnod_4809 or Mnod_6929 or MetaCyc_GCZK_7008_MONOMER or MetaCyc_GCZK_4855_MONOMER or MetaCyc_GCZK_6133_MONOMER

21. S-Adenosyl-L-methionine:phosphatidyl-N-dimethylethanolamine N-methyltransferase, EC 2.1.1.16, 2.1.1.71
   H(+) + a 1,2-diacyl-sn-glycero-3-phosphocholine + S-adenosyl-L-homocysteine <-> S-adenosyl-L-methionine + phosphatidyl-N,N-dimethylethanolamine  (intracellular)
   Genes: Mnod_4809 or Mnod_6929 or MetaCyc_GCZK_7008_MONOMER

22. S-Adenosyl-L-methionine:phosphatidyl-N-methylethanolamine N-methyltransferase, EC 2.1.1.16, 2.1.1.71
   H(+) + S-adenosyl-L-homocysteine + phosphatidyl-N,N-dimethylethanolamine <-> S-adenosyl-L-methionine + phosphatidyl-N-methylethanolamine  (intracellular)
   Genes: Mnod_4809 or Mnod_6929 or MetaCyc_GCZK_7008_MONOMER

23. ethanolamine ammonia-lyase (acetaldehyde-forming), EC 4.3.1.7
   NH4(+) + acetaldehyde <-> ethanolamine  (intracellular)
   Genes: Mnod_1382 or Mnod_1383 or Mnod_8500 or Mnod_8501 or MetaCyc_GCZK_8014_MONOMER or MetaCyc_GCZK_1393_MONOMER or MetaCyc_GCZK_1394_MONOMER or MetaCyc_GCZK_8015_MONOMER